Cyanoamino acid metabolism - Thermotoga sp. RQ7
KEGG pathway thr00460
Organism: Thermotoga sp. RQ7 (Prokaryotes > Bacteria > Thermotogota > Thermotoga)
Derived from the reference map by orthology, which does not show that the pathway is active here.
Class: Metabolism > Metabolism of other amino acids

## Reactions
- Dhurrin => (S)-4-Hydroxymandelonitrile. Dhurrin + H2O <=> (S)-4-Hydroxymandelonitrile + beta-D-Glucose (R10035, EC 3.2.1.21). Catalysed by beta-glucosidase: TRQ7_04830; beta-glucosidase: TRQ7_05335.
- Glycine <=> L-Serine. 5,10-Methylenetetrahydrofolate + Glycine + H2O <=> Tetrahydrofolate + L-Serine (R00945, EC 2.1.2.1). Catalysed by glycine hydroxymethyltransferase: glyA (TRQ7_01065).
- Prunasin => Mandelonitrile. Prunasin + H2O <=> Mandelonitrile + D-Glucose (R02558, EC 3.2.1.21). Catalysed by beta-glucosidase: TRQ7_04830; beta-glucosidase: TRQ7_05335.
- Amygdalin => Prunasin. Prunasin + D-Glucose <=> Amygdalin + H2O (R02985, EC 3.2.1.21). Catalysed by beta-glucosidase: TRQ7_04830; beta-glucosidase: TRQ7_05335.
- Lotaustralin => (2R)-2-Hydroxy-2-methylbutanenitrile. Lotaustralin + H2O <=> (2R)-2-Hydroxy-2-methylbutanenitrile + beta-D-Glucose (R10039, EC 3.2.1.21). Catalysed by beta-glucosidase: TRQ7_04830; beta-glucosidase: TRQ7_05335.
- Linamarin => Acetone cyanohydrin. Linamarin + H2O <=> Acetone cyanohydrin + beta-D-Glucose (R10040, EC 3.2.1.21). Catalysed by beta-glucosidase: TRQ7_04830; beta-glucosidase: TRQ7_05335.
